# Fatty acid metabolism - Candidatus Njordibacter sp. Uisw_002
KEGG pathway njo01212
Organism: Candidatus Njordibacter sp. Uisw_002 (Prokaryotes > Bacteria > other Gammaproteobacteria > Njordibacter)
Genes are placed on KEGG's reference pathway by orthology. The organism may not use every step.
Only part of this genome's gene assignments is listed here.
Class: Pathway map

[Fatty acid biosynthesis, elongation (module M00083, complete in this genome)]
Step 1: Acetyl-[acyl-carrier protein] + Malonyl-[acyl-carrier protein] => Acetoacetyl-[acp]. Acetyl-[acyl-carrier protein] + Malonyl-[acyl-carrier protein] <=> Acetoacetyl-[acp] + CO2 + Acyl-carrier protein (R04355, EC 2.3.1.179, 2.3.1.41). Catalysed by 3-oxoacyl-[acyl-carrier-protein] synthase I: fabB (ABXT42_01965); 3-oxoacyl-[acyl-carrier-protein] synthase II: fabF (ABXT42_05655).
Step 2: Acetoacetyl-[acp] => (3R)-3-Hydroxybutanoyl-[acyl-carrier protein]. (3R)-3-Hydroxybutanoyl-[acyl-carrier protein] + NADP+ <=> Acetoacetyl-[acp] + NADPH + H+ (R04533, EC 1.1.1.100). Catalysed by 3-oxoacyl-[acyl-carrier protein] reductase: ABXT42_05600, fabG (ABXT42_05645).
Step 3: (3R)-3-Hydroxybutanoyl-[acyl-carrier protein] => But-2-enoyl-[acyl-carrier protein]. (3R)-3-Hydroxybutanoyl-[acyl-carrier protein] <=> But-2-enoyl-[acyl-carrier protein] + H2O (R04428, EC 4.2.1.59). Catalysed by 3-hydroxyacyl-[acyl-carrier protein] dehydratase / trans-2-decenoyl-[acyl-carrier protein] isomerase: fabA (ABXT42_01970); 3-hydroxyacyl-[acyl-carrier-protein] dehydratase: fabZ (ABXT42_01775).
Step 4: But-2-enoyl-[acyl-carrier protein] => Butyryl-[acp]. Butyryl-[acp] + NAD+ <=> But-2-enoyl-[acyl-carrier protein] + NADH + H+ (R04429, EC 1.3.1.9). Catalysed by enoyl-[acyl-carrier protein] reductase / trans-2-enoyl-CoA reductase (NAD+): fabV (ABXT42_07285).
Step 5: Butyryl-[acp] + Malonyl-[acyl-carrier protein] => 3-Oxohexanoyl-[acp]. Butyryl-[acp] + Malonyl-[acyl-carrier protein] <=> 3-Oxohexanoyl-[acp] + CO2 + Acyl-carrier protein (R04952, EC 2.3.1.179, 2.3.1.41). Catalysed by 3-oxoacyl-[acyl-carrier-protein] synthase I: fabB; 3-oxoacyl-[acyl-carrier-protein] synthase II: fabF.
Step 6: 3-Oxohexanoyl-[acp] => (3R)-3-Hydroxyhexanoyl-[acyl-carrier protein]. (3R)-3-Hydroxyhexanoyl-[acyl-carrier protein] + NADP+ <=> 3-Oxohexanoyl-[acp] + NADPH + H+ (R04953, EC 1.1.1.100). Catalysed by 3-oxoacyl-[acyl-carrier protein] reductase: ABXT42_05600, fabG.
Step 7: (3R)-3-Hydroxyhexanoyl-[acyl-carrier protein] => trans-Hex-2-enoyl-[acp]. (3R)-3-Hydroxyhexanoyl-[acyl-carrier protein] <=> trans-Hex-2-enoyl-[acp] + H2O (R04954, EC 4.2.1.59). Catalysed by 3-hydroxyacyl-[acyl-carrier protein] dehydratase / trans-2-decenoyl-[acyl-carrier protein] isomerase: fabA; 3-hydroxyacyl-[acyl-carrier-protein] dehydratase: fabZ.
Step 8: trans-Hex-2-enoyl-[acp] => Hexanoyl-[acp]. Hexanoyl-[acp] + NAD+ <=> trans-Hex-2-enoyl-[acp] + NADH + H+ (R04955, EC 1.3.1.9). Catalysed by enoyl-[acyl-carrier protein] reductase / trans-2-enoyl-CoA reductase (NAD+): fabV.
Step 9: Hexanoyl-[acp] + Malonyl-[acyl-carrier protein] => 3-Oxooctanoyl-[acp]. Hexanoyl-[acp] + Malonyl-[acyl-carrier protein] <=> 3-Oxooctanoyl-[acp] + CO2 + Acyl-carrier protein (R04957, EC 2.3.1.179, 2.3.1.41). Catalysed by 3-oxoacyl-[acyl-carrier-protein] synthase I: fabB; 3-oxoacyl-[acyl-carrier-protein] synthase II: fabF.
Step 10: 3-Oxooctanoyl-[acp] => (3R)-3-Hydroxyoctanoyl-[acyl-carrier protein]. (3R)-3-Hydroxyoctanoyl-[acyl-carrier protein] + NADP+ <=> 3-Oxooctanoyl-[acp] + NADPH + H+ (R04536, EC 1.1.1.100). Catalysed by 3-oxoacyl-[acyl-carrier protein] reductase: ABXT42_05600, fabG.
Step 11: (3R)-3-Hydroxyoctanoyl-[acyl-carrier protein] => trans-Oct-2-enoyl-[acp]. (3R)-3-Hydroxyoctanoyl-[acyl-carrier protein] <=> trans-Oct-2-enoyl-[acp] + H2O (R04537, EC 4.2.1.59). Catalysed by 3-hydroxyacyl-[acyl-carrier protein] dehydratase / trans-2-decenoyl-[acyl-carrier protein] isomerase: fabA; 3-hydroxyacyl-[acyl-carrier-protein] dehydratase: fabZ.
Step 12: trans-Oct-2-enoyl-[acp] => Octanoyl-[acp]. Octanoyl-[acp] + NAD+ <=> trans-Oct-2-enoyl-[acp] + NADH + H+ (R04958, EC 1.3.1.9). Catalysed by enoyl-[acyl-carrier protein] reductase / trans-2-enoyl-CoA reductase (NAD+): fabV.
Step 13: Octanoyl-[acp] + Malonyl-[acyl-carrier protein] => 3-Oxodecanoyl-[acp]. Octanoyl-[acp] + Malonyl-[acyl-carrier protein] <=> 3-Oxodecanoyl-[acp] + CO2 + Acyl-carrier protein (R04960, EC 2.3.1.179, 2.3.1.41). Catalysed by 3-oxoacyl-[acyl-carrier-protein] synthase I: fabB; 3-oxoacyl-[acyl-carrier-protein] synthase II: fabF.
Step 14: 3-Oxodecanoyl-[acp] => (3R)-3-Hydroxydecanoyl-[acyl-carrier protein]. (3R)-3-Hydroxydecanoyl-[acyl-carrier protein] + NADP+ <=> 3-Oxodecanoyl-[acp] + NADPH (R04534, EC 1.1.1.100). Catalysed by 3-oxoacyl-[acyl-carrier protein] reductase: ABXT42_05600, fabG.
Step 15: (3R)-3-Hydroxydecanoyl-[acyl-carrier protein] => trans-Dec-2-enoyl-[acp]. (3R)-3-Hydroxydecanoyl-[acyl-carrier protein] <=> trans-Dec-2-enoyl-[acp] + H2O (R04535, EC 4.2.1.59). Catalysed by 3-hydroxyacyl-[acyl-carrier protein] dehydratase / trans-2-decenoyl-[acyl-carrier protein] isomerase: fabA; 3-hydroxyacyl-[acyl-carrier-protein] dehydratase: fabZ.
Step 16: trans-Dec-2-enoyl-[acp] => Decanoyl-[acp]. Decanoyl-[acp] + NAD+ <=> trans-Dec-2-enoyl-[acp] + NADH + H+ (R04961, EC 1.3.1.9). Catalysed by enoyl-[acyl-carrier protein] reductase / trans-2-enoyl-CoA reductase (NAD+): fabV.
Step 17: Decanoyl-[acp] + Malonyl-[acyl-carrier protein] => 3-Oxododecanoyl-[acp]. Decanoyl-[acp] + Malonyl-[acyl-carrier protein] <=> 3-Oxododecanoyl-[acp] + CO2 + Acyl-carrier protein (R04963, EC 2.3.1.179, 2.3.1.41). Catalysed by 3-oxoacyl-[acyl-carrier-protein] synthase I: fabB; 3-oxoacyl-[acyl-carrier-protein] synthase II: fabF.
Step 18: 3-Oxododecanoyl-[acp] => (3R)-3-Hydroxydodecanoyl-[acyl-carrier protein]. (3R)-3-Hydroxydodecanoyl-[acyl-carrier protein] + NADP+ <=> 3-Oxododecanoyl-[acp] + NADPH + H+ (R04964, EC 1.1.1.100). Catalysed by 3-oxoacyl-[acyl-carrier protein] reductase: ABXT42_05600, fabG.
Step 19: (3R)-3-Hydroxydodecanoyl-[acyl-carrier protein] => trans-Dodec-2-enoyl-[acp]. (3R)-3-Hydroxydodecanoyl-[acyl-carrier protein] <=> trans-Dodec-2-enoyl-[acp] + H2O (R04965, EC 4.2.1.59). Catalysed by 3-hydroxyacyl-[acyl-carrier protein] dehydratase / trans-2-decenoyl-[acyl-carrier protein] isomerase: fabA; 3-hydroxyacyl-[acyl-carrier-protein] dehydratase: fabZ.
Step 20: trans-Dodec-2-enoyl-[acp] => Dodecanoyl-[acyl-carrier protein]. Dodecanoyl-[acyl-carrier protein] + NAD+ <=> trans-Dodec-2-enoyl-[acp] + NADH + H+ (R04724, EC 1.3.1.9). Catalysed by enoyl-[acyl-carrier protein] reductase / trans-2-enoyl-CoA reductase (NAD+): fabV.
Step 21: Dodecanoyl-[acyl-carrier protein] + Malonyl-[acyl-carrier protein] => 3-Oxotetradecanoyl-[acp]. Dodecanoyl-[acyl-carrier protein] + Malonyl-[acyl-carrier protein] <=> 3-Oxotetradecanoyl-[acp] + CO2 + Acyl-carrier protein (R04726, EC 2.3.1.179, 2.3.1.41). Catalysed by 3-oxoacyl-[acyl-carrier-protein] synthase I: fabB; 3-oxoacyl-[acyl-carrier-protein] synthase II: fabF.
Step 22: 3-Oxotetradecanoyl-[acp] => (3R)-3-Hydroxytetradecanoyl-[acyl-carrier protein]. (3R)-3-Hydroxytetradecanoyl-[acyl-carrier protein] + NADP+ <=> 3-Oxotetradecanoyl-[acp] + NADPH + H+ (R04566, EC 1.1.1.100). Catalysed by 3-oxoacyl-[acyl-carrier protein] reductase: ABXT42_05600, fabG.
Step 23: (3R)-3-Hydroxytetradecanoyl-[acyl-carrier protein] => trans-Tetradec-2-enoyl-[acp]. (3R)-3-Hydroxytetradecanoyl-[acyl-carrier protein] <=> trans-Tetradec-2-enoyl-[acp] + H2O (R04568, EC 4.2.1.59). Catalysed by 3-hydroxyacyl-[acyl-carrier protein] dehydratase / trans-2-decenoyl-[acyl-carrier protein] isomerase: fabA; 3-hydroxyacyl-[acyl-carrier-protein] dehydratase: fabZ.
Step 24: trans-Tetradec-2-enoyl-[acp] => Tetradecanoyl-[acp]. Tetradecanoyl-[acp] + NAD+ <=> trans-Tetradec-2-enoyl-[acp] + NADH + H+ (R04966, EC 1.3.1.9). Catalysed by enoyl-[acyl-carrier protein] reductase / trans-2-enoyl-CoA reductase (NAD+): fabV.
Step 25: Tetradecanoyl-[acp] + Malonyl-[acyl-carrier protein] => 3-Oxohexadecanoyl-[acp]. Tetradecanoyl-[acp] + Malonyl-[acyl-carrier protein] <=> 3-Oxohexadecanoyl-[acp] + CO2 + Acyl-carrier protein (R04968, EC 2.3.1.179, 2.3.1.41). Catalysed by 3-oxoacyl-[acyl-carrier-protein] synthase I: fabB; 3-oxoacyl-[acyl-carrier-protein] synthase II: fabF.
Step 26: 3-Oxohexadecanoyl-[acp] => (3R)-3-Hydroxypalmitoyl-[acyl-carrier protein]. (3R)-3-Hydroxypalmitoyl-[acyl-carrier protein] + NADP+ <=> 3-Oxohexadecanoyl-[acp] + NADPH + H+ (R04543, EC 1.1.1.100). Catalysed by 3-oxoacyl-[acyl-carrier protein] reductase: ABXT42_05600, fabG.
Step 27: (3R)-3-Hydroxypalmitoyl-[acyl-carrier protein] => trans-Hexadec-2-enoyl-[acp]. (3R)-3-Hydroxypalmitoyl-[acyl-carrier protein] <=> trans-Hexadec-2-enoyl-[acp] + H2O (R04544, EC 4.2.1.59). Catalysed by 3-hydroxyacyl-[acyl-carrier protein] dehydratase / trans-2-decenoyl-[acyl-carrier protein] isomerase: fabA; 3-hydroxyacyl-[acyl-carrier-protein] dehydratase: fabZ.
Step 28: trans-Hexadec-2-enoyl-[acp] => Hexadecanoyl-[acp]. Hexadecanoyl-[acp] + NAD+ <=> trans-Hexadec-2-enoyl-[acp] + NADH + H+ (R04969, EC 1.3.1.9). Catalysed by enoyl-[acyl-carrier protein] reductase / trans-2-enoyl-CoA reductase (NAD+): fabV.

[beta-Oxidation (module M00087, complete in this genome)]
Step 1: Palmitoyl-CoA => trans-Hexadec-2-enoyl-CoA. Palmitoyl-CoA + FAD <=> trans-Hexadec-2-enoyl-CoA + FADH2 (R01279, EC 1.3.8.7). Catalysed by acyl-CoA dehydrogenase: ABXT42_07765.
Step 2: trans-Hexadec-2-enoyl-CoA <=> (S)-3-Hydroxyhexadecanoyl-CoA. (S)-3-Hydroxyhexadecanoyl-CoA <=> trans-Hexadec-2-enoyl-CoA + H2O (R04738, EC 4.2.1.17). Catalysed by 3-hydroxyacyl-CoA dehydrogenase / enoyl-CoA hydratase / 3-hydroxybutyryl-CoA epimerase / enoyl-CoA isomerase: fadB (ABXT42_07390).
Step 3: (S)-3-Hydroxyhexadecanoyl-CoA <=> 3-Oxopalmitoyl-CoA. (S)-3-Hydroxyhexadecanoyl-CoA + NAD+ <=> 3-Oxopalmitoyl-CoA + NADH + H+ (R04737, EC 1.1.1.35). Catalysed by 3-hydroxyacyl-CoA dehydrogenase / enoyl-CoA hydratase / 3-hydroxybutyryl-CoA epimerase / enoyl-CoA isomerase: fadB; 3-hydroxyacyl-CoA dehydrogenase: ABXT42_02650.
Step 4: 3-Oxopalmitoyl-CoA <=> Tetradecanoyl-CoA + Acetyl-CoA. Tetradecanoyl-CoA + Acetyl-CoA <=> CoA + 3-Oxopalmitoyl-CoA (R03991, EC 2.3.1.16). Catalysed by acetyl-CoA acyltransferase: fadA (ABXT42_07385).
Step 5: Tetradecanoyl-CoA => trans-Tetradec-2-enoyl-CoA. Tetradecanoyl-CoA + FAD <=> trans-Tetradec-2-enoyl-CoA + FADH2 (R03990, EC 1.3.8.7). Catalysed by acyl-CoA dehydrogenase: ABXT42_07765.
Step 6: trans-Tetradec-2-enoyl-CoA <=> (S)-3-Hydroxytetradecanoyl-CoA. (S)-3-Hydroxytetradecanoyl-CoA <=> trans-Tetradec-2-enoyl-CoA + H2O (R04740, EC 4.2.1.17). Catalysed by 3-hydroxyacyl-CoA dehydrogenase / enoyl-CoA hydratase / 3-hydroxybutyryl-CoA epimerase / enoyl-CoA isomerase: fadB.
Step 7: (S)-3-Hydroxytetradecanoyl-CoA <=> 3-Oxotetradecanoyl-CoA. (S)-3-Hydroxytetradecanoyl-CoA + NAD+ <=> 3-Oxotetradecanoyl-CoA + NADH (R04739, EC 1.1.1.35). Catalysed by 3-hydroxyacyl-CoA dehydrogenase / enoyl-CoA hydratase / 3-hydroxybutyryl-CoA epimerase / enoyl-CoA isomerase: fadB; 3-hydroxyacyl-CoA dehydrogenase: ABXT42_02650.
Step 8: 3-Oxotetradecanoyl-CoA <=> Lauroyl-CoA + Acetyl-CoA. Lauroyl-CoA + Acetyl-CoA <=> CoA + 3-Oxotetradecanoyl-CoA (R03858, EC 2.3.1.16). Catalysed by acetyl-CoA acyltransferase: fadA.
Step 9: Lauroyl-CoA => 2-trans-Dodecenoyl-CoA. Lauroyl-CoA + FAD <=> 2-trans-Dodecenoyl-CoA + FADH2 (R03857, EC 1.3.8.7). Catalysed by acyl-CoA dehydrogenase: ABXT42_07765.
Step 10: 2-trans-Dodecenoyl-CoA <=> (S)-3-Hydroxydodecanoyl-CoA. (S)-3-Hydroxydodecanoyl-CoA <=> 2-trans-Dodecenoyl-CoA + H2O (R04170, EC 4.2.1.17). Catalysed by 3-hydroxyacyl-CoA dehydrogenase / enoyl-CoA hydratase / 3-hydroxybutyryl-CoA epimerase / enoyl-CoA isomerase: fadB.
Step 11: (S)-3-Hydroxydodecanoyl-CoA <=> 3-Oxododecanoyl-CoA. (S)-3-Hydroxydodecanoyl-CoA + NAD+ <=> 3-Oxododecanoyl-CoA + NADH + H+ (R04741, EC 1.1.1.35). Catalysed by 3-hydroxyacyl-CoA dehydrogenase / enoyl-CoA hydratase / 3-hydroxybutyryl-CoA epimerase / enoyl-CoA isomerase: fadB; 3-hydroxyacyl-CoA dehydrogenase: ABXT42_02650.
Step 12: 3-Oxododecanoyl-CoA <=> Decanoyl-CoA + Acetyl-CoA. Decanoyl-CoA + Acetyl-CoA <=> CoA + 3-Oxododecanoyl-CoA (R04742, EC 2.3.1.16). Catalysed by acetyl-CoA acyltransferase: fadA.
Step 13: Decanoyl-CoA => trans-Dec-2-enoyl-CoA. Decanoyl-CoA + FAD <=> trans-Dec-2-enoyl-CoA + FADH2 (R04754, EC 1.3.8.7). Catalysed by acyl-CoA dehydrogenase: ABXT42_07765.
Step 14: trans-Dec-2-enoyl-CoA <=> (S)-Hydroxydecanoyl-CoA. (S)-Hydroxydecanoyl-CoA <=> trans-Dec-2-enoyl-CoA + H2O (R04744, EC 4.2.1.17). Catalysed by 3-hydroxyacyl-CoA dehydrogenase / enoyl-CoA hydratase / 3-hydroxybutyryl-CoA epimerase / enoyl-CoA isomerase: fadB.
Step 15: (S)-Hydroxydecanoyl-CoA <=> 3-Oxodecanoyl-CoA. (S)-Hydroxydecanoyl-CoA + NAD+ <=> 3-Oxodecanoyl-CoA + NADH + H+ (R04743, EC 1.1.1.35). Catalysed by 3-hydroxyacyl-CoA dehydrogenase: ABXT42_02650.
Step 16: 3-Oxodecanoyl-CoA <=> Octanoyl-CoA + Acetyl-CoA. Octanoyl-CoA + Acetyl-CoA <=> CoA + 3-Oxodecanoyl-CoA (R03778, EC 2.3.1.16). Catalysed by acetyl-CoA acyltransferase: fadA.
Step 17: Octanoyl-CoA => trans-Oct-2-enoyl-CoA. Octanoyl-CoA + FAD <=> trans-Oct-2-enoyl-CoA + FADH2 (R03777, EC 1.3.8.7). Catalysed by acyl-CoA dehydrogenase: ABXT42_07765.
Step 18: trans-Oct-2-enoyl-CoA <=> (S)-3-Hydroxyoctanoyl-CoA. (S)-3-Hydroxyoctanoyl-CoA <=> trans-Oct-2-enoyl-CoA + H2O (R04746, EC 4.2.1.17). Catalysed by 3-hydroxyacyl-CoA dehydrogenase / enoyl-CoA hydratase / 3-hydroxybutyryl-CoA epimerase / enoyl-CoA isomerase: fadB.
Step 19: (S)-3-Hydroxyoctanoyl-CoA <=> 3-Oxooctanoyl-CoA. (S)-3-Hydroxyoctanoyl-CoA + NAD+ <=> 3-Oxooctanoyl-CoA + NADH + H+ (R04745, EC 1.1.1.35). Catalysed by 3-hydroxyacyl-CoA dehydrogenase / enoyl-CoA hydratase / 3-hydroxybutyryl-CoA epimerase / enoyl-CoA isomerase: fadB; 3-hydroxyacyl-CoA dehydrogenase: ABXT42_02650.
Step 20: 3-Oxooctanoyl-CoA <=> Hexanoyl-CoA + Acetyl-CoA. Hexanoyl-CoA + Acetyl-CoA <=> CoA + 3-Oxooctanoyl-CoA (R04747, EC 2.3.1.16). Catalysed by acetyl-CoA acyltransferase: fadA.
Step 21: Hexanoyl-CoA => trans-Hex-2-enoyl-CoA. Hexanoyl-CoA + FAD <=> trans-Hex-2-enoyl-CoA + FADH2 (R04751, EC 1.3.8.7). Catalysed by acyl-CoA dehydrogenase: ABXT42_07765.
Step 22: trans-Hex-2-enoyl-CoA <=> (S)-Hydroxyhexanoyl-CoA. (S)-Hydroxyhexanoyl-CoA <=> trans-Hex-2-enoyl-CoA + H2O (R04749, EC 4.2.1.17). Catalysed by 3-hydroxyacyl-CoA dehydrogenase / enoyl-CoA hydratase / 3-hydroxybutyryl-CoA epimerase / enoyl-CoA isomerase: fadB.
Step 23: (S)-Hydroxyhexanoyl-CoA <=> 3-Oxohexanoyl-CoA. (S)-Hydroxyhexanoyl-CoA + NAD+ <=> 3-Oxohexanoyl-CoA + NADH + H+ (R04748, EC 1.1.1.35). Catalysed by 3-hydroxyacyl-CoA dehydrogenase / enoyl-CoA hydratase / 3-hydroxybutyryl-CoA epimerase / enoyl-CoA isomerase: fadB; 3-hydroxyacyl-CoA dehydrogenase: ABXT42_02650.
Step 24: 3-Oxohexanoyl-CoA <=> Butanoyl-CoA + Acetyl-CoA. Acetyl-CoA + Butanoyl-CoA <=> CoA + 3-Oxohexanoyl-CoA (R01177, EC 2.3.1.16, 2.3.1.9). Catalysed by acetyl-CoA C-acetyltransferase: ABXT42_05575; acetyl-CoA acyltransferase: fadA.
Step 25: Butanoyl-CoA <=> Crotonoyl-CoA. Butanoyl-CoA + FAD <=> FADH2 + Crotonoyl-CoA (R01175, EC 1.3.8.7). Catalysed by acyl-CoA dehydrogenase: ABXT42_07765.
Step 26: Crotonoyl-CoA <=> (S)-3-Hydroxybutanoyl-CoA. (S)-3-Hydroxybutanoyl-CoA <=> Crotonoyl-CoA + H2O (R03026, EC 4.2.1.17). Catalysed by 3-hydroxyacyl-CoA dehydrogenase / enoyl-CoA hydratase / 3-hydroxybutyryl-CoA epimerase / enoyl-CoA isomerase: fadB.
Step 27: (S)-3-Hydroxybutanoyl-CoA <=> Acetoacetyl-CoA. (S)-3-Hydroxybutanoyl-CoA + NAD+ <=> Acetoacetyl-CoA + NADH + H+ (R01975, EC 1.1.1.35). Catalysed by 3-hydroxyacyl-CoA dehydrogenase / enoyl-CoA hydratase / 3-hydroxybutyryl-CoA epimerase / enoyl-CoA isomerase: fadB; 3-hydroxyacyl-CoA dehydrogenase: ABXT42_02650.
Step 28: Acetoacetyl-CoA <=> Acetyl-CoA. 2 Acetyl-CoA <=> CoA + Acetoacetyl-CoA (R00238, EC 2.3.1.16, 2.3.1.9). Catalysed by acetyl-CoA C-acetyltransferase: ABXT42_05575; acetyl-CoA acyltransferase: fadA.

[Fatty acid biosynthesis, initiation (module M00082, complete in this genome)]
Step 1: Acetyl-CoA => Malonyl-CoA. ATP + Acetyl-CoA + HCO3- <=> ADP + Orthophosphate + Malonyl-CoA (R00742, EC 6.4.1.2). Catalysed by acetyl-CoA carboxylase, biotin carboxylase subunit: accC (ABXT42_08805); acetyl-CoA carboxylase carboxyl transferase subunit alpha: ABXT42_01800; acetyl-CoA carboxylase carboxyl transferase subunit beta: accD (ABXT42_06440); acetyl-CoA carboxylase biotin carboxyl carrier protein: accB (ABXT42_08800).
Step 2: Malonyl-CoA => Malonyl-[acyl-carrier protein]. Malonyl-CoA + Acyl-carrier protein <=> CoA + Malonyl-[acyl-carrier protein] (R01626, EC 2.3.1.39). Catalysed by [acyl-carrier-protein] S-malonyltransferase: fabD (ABXT42_05640).
Step 3: From the substrate of step 1: Acetyl-CoA => Acetyl-[acyl-carrier protein]. Reaction R01624.
Step 4: Acetyl-[acyl-carrier protein] + Malonyl-[acyl-carrier protein] => Acetoacetyl-[acp]. Reaction R04355 (fabB, fabF), as in step 1 of module M00083.
Alternative to steps 3-4: Acetyl-CoA + Malonyl-[acyl-carrier protein] => Acetoacetyl-[acp]. Acetyl-CoA + Malonyl-[acyl-carrier protein] <=> Acetoacetyl-[acp] + CoA + CO2 (R10707, EC 2.3.1.180). Catalysed by acetoacetyl-[acyl-carrier protein] synthase: ABXT42_01565.

[Further reactions]
Hexadecanoic acid => Palmitoyl-CoA. ATP + Hexadecanoic acid + CoA <=> AMP + Palmitoyl-CoA + Diphosphate (R01280, EC 6.2.1.3). Catalysed by long-chain-fatty-acid---CoA ligase: ABXT42_02785, ABXT42_06970.
Hexadecanoyl-[acp] => 3-Oxostearoyl-[acp]. Hexadecanoyl-[acp] + Malonyl-[acyl-carrier protein] <=> 3-Oxostearoyl-[acp] + Acyl-carrier protein + CO2 (R07762, EC 2.3.1.179, 2.3.1.41). Catalysed by 3-oxoacyl-[acyl-carrier-protein] synthase I: fabB; 3-oxoacyl-[acyl-carrier-protein] synthase II: fabF.
3-Oxostearoyl-[acp] => (3R)-3-Hydroxyoctadecanoyl-[acyl-carrier protein]. 3-Oxostearoyl-[acp] + NADPH + H+ <=> (3R)-3-Hydroxyoctadecanoyl-[acyl-carrier protein] + NADP+ (R07763, EC 1.1.1.100). Catalysed by 3-oxoacyl-[acyl-carrier protein] reductase: ABXT42_05600, fabG.
(3R)-3-Hydroxyoctadecanoyl-[acyl-carrier protein] => (2E)-Octadecenoyl-[acp]. (3R)-3-Hydroxyoctadecanoyl-[acyl-carrier protein] <=> (2E)-Octadecenoyl-[acp] + H2O (R07764, EC 2.3.1.-, 4.2.1.-). Catalysed by 3-hydroxyacyl-[acyl-carrier-protein] dehydratase: fabZ.

[Modules complete in this genome]
beta-Oxidation, acyl-CoA synthesis (M00086)
Fatty acid biosynthesis, initiation (M00082)
Fatty acid biosynthesis, elongation (M00083)
beta-Oxidation (M00087)
